Glycosaminoglycan degradation in Escherichia coli (strain SE11)
Subsystem of Path2Models BMID000000141156, a genome-scale metabolic model of Escherichia coli (strain SE11). It holds 1 reaction and 1 gene.
The model assigns no subsystems; reactions are grouped by the KEGG pathway of their KEGG reaction, so a group may be only a fragment of its pathway. Arrows are two-way because the pipeline did not curate directions.

1. MNXR17580_i, EC 3.2.1.31
   H2O + MNXM9339 <-> D-glucopyranuronate + MNXM9322  (intracellular)
   Genes: ECSE_1738
   KEGG R07818